Pathway: Purine metabolism - Streptomyces sp. F41
KEGG pathway stfi00230
Organism: Streptomyces sp. F41 (Prokaryotes > Bacteria > Actinomycetota > Streptomyces)
Projected from a reference pathway through KEGG orthologs, so not all of it need apply to this organism.
Only part of this genome's gene assignments is listed here.
Class: Metabolism > Nucleotide metabolism

## De novo purine biosynthesis, PRPP + glutamine => IMP (module M00048, complete in this genome)
1. 5-Phospho-alpha-D-ribose 1-diphosphate + L-Glutamine => 5-Phosphoribosylamine. 5-Phosphoribosylamine + Diphosphate + L-Glutamate <=> L-Glutamine + 5-Phospho-alpha-D-ribose 1-diphosphate + H2O (R01072, EC 2.4.2.14). Catalysed by amidophosphoribosyltransferase: purF (WID27_17780).
2. 5-Phosphoribosylamine => 5'-Phosphoribosylglycinamide. Reaction R04144.
3. 5'-Phosphoribosylglycinamide => 5'-Phosphoribosyl-N-formylglycinamide. Reaction R04325 or R06974.
4. 5'-Phosphoribosyl-N-formylglycinamide => 2-(Formamido)-N1-(5'-phosphoribosyl)acetamidine. ATP + 5'-Phosphoribosyl-N-formylglycinamide + L-Glutamine + H2O <=> ADP + Orthophosphate + 2-(Formamido)-N1-(5'-phosphoribosyl)acetamidine + L-Glutamate (R04463, EC 6.3.5.3). Catalysed by phosphoribosylformylglycinamidine synthase subunit PurS: purS (WID27_17815); phosphoribosylformylglycinamidine synthase subunit PurQ / glutaminase: purQ (WID27_17810); phosphoribosylformylglycinamidine synthase subunit PurL: purL (WID27_17805).
5. 2-(Formamido)-N1-(5'-phosphoribosyl)acetamidine => Aminoimidazole ribotide. ATP + 2-(Formamido)-N1-(5'-phosphoribosyl)acetamidine <=> ADP + Orthophosphate + Aminoimidazole ribotide (R04208, EC 6.3.3.1). Catalysed by phosphoribosylformylglycinamidine cyclo-ligase: purM (WID27_17775).
6. Aminoimidazole ribotide => 5-Carboxyamino-1-(5-phospho-D-ribosyl)imidazole. Reaction R07404.
7. 5-Carboxyamino-1-(5-phospho-D-ribosyl)imidazole <=> 1-(5-Phospho-D-ribosyl)-5-amino-4-imidazolecarboxylate. Reaction R07405.
8. 1-(5-Phospho-D-ribosyl)-5-amino-4-imidazolecarboxylate <=> 1-(5'-Phosphoribosyl)-5-amino-4-(N-succinocarboxamide)-imidazole. Reaction R04591.
9. 1-(5'-Phosphoribosyl)-5-amino-4-(N-succinocarboxamide)-imidazole <=> 1-(5'-Phosphoribosyl)-5-amino-4-imidazolecarboxamide. 1-(5'-Phosphoribosyl)-5-amino-4-(N-succinocarboxamide)-imidazole <=> Fumarate + 1-(5'-Phosphoribosyl)-5-amino-4-imidazolecarboxamide (R04559, EC 4.3.2.2). Catalysed by adenylosuccinate lyase: purB (WID27_33000).
10. 1-(5'-Phosphoribosyl)-5-amino-4-imidazolecarboxamide => 1-(5'-Phosphoribosyl)-5-formamido-4-imidazolecarboxamide. 10-Formyltetrahydrofolate + 1-(5'-Phosphoribosyl)-5-amino-4-imidazolecarboxamide <=> Tetrahydrofolate + 1-(5'-Phosphoribosyl)-5-formamido-4-imidazolecarboxamide (R04560, EC 2.1.2.3). Catalysed by phosphoribosylaminoimidazolecarboxamide formyltransferase / IMP cyclohydrolase: purH (WID27_13980).
11. 1-(5'-Phosphoribosyl)-5-formamido-4-imidazolecarboxamide <=> IMP. IMP + H2O <=> 1-(5'-Phosphoribosyl)-5-formamido-4-imidazolecarboxamide (R01127, EC 3.5.4.10). Catalysed by phosphoribosylaminoimidazolecarboxamide formyltransferase / IMP cyclohydrolase: purH.

## Purine degradation, xanthine => urea (module M00546, complete in this genome)
1. Xanthine => Urate. Xanthine + NAD+ + H2O <=> Urate + NADH + H+ (R02103, EC 1.17.1.4). Catalysed by xanthine dehydrogenase YagR molybdenum-binding subunit: WID27_35195.
2. Urate => 5-Hydroxyisourate. Urate + Oxygen + H2O <=> 5-Hydroxyisourate + Hydrogen peroxide (R02106, EC 1.7.3.3). Catalysed by urate oxidase: pucL (WID27_06755).
3. 5-Hydroxyisourate => 5-Hydroxy-2-oxo-4-ureido-2,5-dihydro-1H-imidazole-5-carboxylate. Reaction R06601.
4. 5-Hydroxy-2-oxo-4-ureido-2,5-dihydro-1H-imidazole-5-carboxylate => (S)-Allantoin. Reaction R06604.
5. (S)-Allantoin <=> Allantoate. Reaction R02425.
6. Allantoate <=> Urea. Allantoate + H2O <=> (S)-Ureidoglycolate + Urea (R02422, EC 3.5.3.4). Catalysed by allantoicase: alc (WID27_06650), alc (WID27_26130).

## Adenine ribonucleotide biosynthesis, IMP => ADP,ATP (module M00049, complete in this genome)
1. IMP => N6-(1,2-Dicarboxyethyl)-AMP. Reaction R01135.
2. N6-(1,2-Dicarboxyethyl)-AMP => AMP. N6-(1,2-Dicarboxyethyl)-AMP <=> Fumarate + AMP (R01083, EC 4.3.2.2). Catalysed by adenylosuccinate lyase: purB.
3. AMP <=> ADP. Reaction R00127 or R00333.
4. ADP <=> ATP. ATP + NDP <=> ADP + Nucleoside triphosphate (R00331, EC 2.7.4.6). Catalysed by nucleoside-diphosphate kinase: ndk (WID27_26355).

## Guanine ribonucleotide biosynthesis, IMP => GDP,GTP (module M00050, partly present)
1. IMP => Xanthosine 5'-phosphate. Reaction R01130.
2. Xanthosine 5'-phosphate => GMP. ATP + Xanthosine 5'-phosphate + Ammonia <=> AMP + Diphosphate + GMP (R01230, EC 6.3.5.2). Catalysed by GMP synthase (glutamine-hydrolysing): guaA (WID27_14120). Alternatively: ATP + Xanthosine 5'-phosphate + L-Glutamine + H2O <=> AMP + Diphosphate + GMP + L-Glutamate (R01231, EC 6.3.5.2). Catalysed by GMP synthase (glutamine-hydrolysing): guaA.
3. GMP <=> GDP. Reaction R00332.
4. GDP <=> GTP. ATP + GDP <=> ADP + GTP (R00330, EC 2.7.4.6). Catalysed by nucleoside-diphosphate kinase: ndk.

## Further reactions
Hypoxanthine => Xanthine. Hypoxanthine + NAD+ + H2O <=> Xanthine + NADH + H+ (R01768, EC 1.17.1.4). Catalysed by xanthine dehydrogenase YagR molybdenum-binding subunit: WID27_35195.
Hypoxanthine => IMP. IMP + Diphosphate <=> Hypoxanthine + 5-Phospho-alpha-D-ribose 1-diphosphate (R01132, EC 2.4.2.8). Catalysed by hypoxanthine phosphoribosyltransferase: hpt (WID27_21590).
dADP <=> dATP. ATP + dADP <=> ADP + dATP (R01137, EC 2.7.4.6). Catalysed by nucleoside-diphosphate kinase: ndk.
Xanthine => Xanthosine 5'-phosphate. Xanthosine 5'-phosphate + Diphosphate <=> Xanthine + 5-Phospho-alpha-D-ribose 1-diphosphate (R02142, EC 2.4.2.8). Catalysed by hypoxanthine phosphoribosyltransferase: hpt.
Urea => HCO3- + Ammonia. Urea + 2 H2O <=> HCO3- + 2 Ammonia (R13420, EC 3.5.1.5). Catalysed by urease subunit beta: WID27_33090.
GMP => IMP. IMP + Ammonia + NADP+ <=> GMP + NADPH + H+ (R01134, EC 1.7.1.7). Catalysed by GMP reductase: WID27_32215.
Guanine => GMP. GMP + Diphosphate <=> Guanine + 5-Phospho-alpha-D-ribose 1-diphosphate (R01229, EC 2.4.2.8). Catalysed by hypoxanthine phosphoribosyltransferase: hpt.
dGDP <=> dGTP. ATP + dGDP <=> ADP + dGTP (R01857, EC 2.7.4.6). Catalysed by nucleoside-diphosphate kinase: ndk.
N6-Succino-2-amino-2'-deoxyadenylate => dZMP. N6-Succino-2-amino-2'-deoxyadenylate <=> dZMP + Fumarate (R12851, EC 4.3.2.2). Catalysed by adenylosuccinate lyase: purB.
dZDP => dZTP. dZDP + ATP <=> dZTP + ADP (R12853, EC 2.7.4.6). Catalysed by nucleoside-diphosphate kinase: ndk.
IDP <=> ITP. ATP + IDP <=> ADP + ITP (R00722, EC 2.7.4.6). Catalysed by nucleoside-diphosphate kinase: ndk.
alpha-D-Ribose 1-phosphate <=> D-Ribose 5-phosphate (R01057, EC 5.4.2.2). Catalysed by phosphoglucomutase: pgm (WID27_35035).
dIDP <=> dITP. ATP + dIDP <=> ADP + dITP (R03530, EC 2.7.4.6). Catalysed by nucleoside-diphosphate kinase: ndk.
Sulfate => Adenylyl sulfate. ATP + Sulfate <=> Diphosphate + Adenylyl sulfate (R00529, EC 2.7.7.4). Catalysed by sulfate adenylyltransferase subunit 2: cysD (WID27_07235).
Adenylyl sulfate => 3'-Phosphoadenylyl sulfate. ATP + Adenylyl sulfate <=> ADP + 3'-Phosphoadenylyl sulfate (R00509, EC 2.7.1.25). Catalysed by adenylylsulfate kinase: cysC (WID27_07230).

## Modules complete in this genome
De novo purine biosynthesis, PRPP + glutamine => IMP (M00048)
Adenine ribonucleotide biosynthesis, IMP => ADP,ATP (M00049)
Purine degradation, xanthine => urea (M00546)
